Ubiquinone and other terpenoid-quinone biosynthesis in Comamonas testosteroni S44
Subsystem of AGORA2 Comamonas testosteroni S44, a genome-scale metabolic model of Comamonas testosteroni S44, version 2.01. It holds 14 reactions and 4 genes.

reaction | equation | compartment | EC | gene rule | PMID
2OMMBOX: oxidoreductase | 2-Octaprenyl-3-methyl-6-methoxy-1,4-benzoquinone + NADPH + O2 -> H2O + NADP+ + 2-Octaprenyl-3-methyl-5-hydroxy-6-methoxy-1,4-benzoquinone | cytosol | 1.14.13.- | 563045.3.4803_16.peg | -
DMQMT2: 3-demethylubiquinone-9 3-o-methyltransferase | S-Adenosyl-L-methionine + 2-Octaprenyl-3-methyl-5-hydroxy-6-methoxy-1,4-benzoquinone <-> S-Adenosyl-L-homocysteine + Ubiquinone-8 | cytosol | 2.1.1.64 | 563045.3.3285_11.peg or 563045.3.3285_11.peg | -
AMMQT8r: S-adenosylmethione:2-demthylmenaquinone methyltransferase (menaquinone 8) | 2-Demethylmenaquinone 8 + S-Adenosyl-L-methionine <-> S-Adenosyl-L-homocysteine + H+ + Menaquinone 8 | cytosol | - | 563045.3.2338.peg | -
AMMQLT8: S-adenosylmethione:2-demthylmenaquinole methyltransferase (menaquinone 8) | 2-Demethylmenaquinol 8 + S-Adenosyl-L-methionine -> S-Adenosyl-L-homocysteine + H+ + Menaquinol 8 | cytosol | 2.1.1.163 | - | -
CHRPL: Chorismate pyruvate lyase | chorismate -> 4-hydroxybenzoate + Pyruvate | cytosol | 4.1.3.40 | - | -
HBZOPT: Hydroxybenzoate octaprenyltransferase | 4-hydroxybenzoate + all-trans-Octaprenyl diphosphate -> 3-Octaprenyl-4-hydroxybenzoate + Diphosphate | cytosol | 2.5.1.39 | 563045.3.3687_4.peg | -
OPHBDC: Octaprenyl-hydroxybenzoate decarboxylase | 3-Octaprenyl-4-hydroxybenzoate + H+ -> 2-Octaprenylphenol + CO2 | cytosol | 4.1.1.- | - | -
NOPHMO: R04987 | 2-Octaprenylphenol + H+ + NADPH + O2 -> 2-Octaprenyl-6-hydroxyphenol + H2O + NADP+ | cytosol | 1.14.13.- | 563045.3.4803_16.peg | -
OHPHM: 2-octaprenyl-6-hydroxyphenol methylase | 2-Octaprenyl-6-hydroxyphenol + S-Adenosyl-L-methionine -> 2-Octaprenyl-6-methoxyphenol + S-Adenosyl-L-homocysteine + H+ | cytosol | 2.1.1.222, 2.1.1.64 | 563045.3.3285_11.peg or 563045.3.3285_11.peg | -
OMPHHX3: 2-octaprenyl-6-methoxyphenol hydroxylase (anaerobic) | 2-Octaprenyl-6-methoxyphenol + 2 ATP + 3 H2O + NAD+ -> 2-Octaprenyl-6-methoxy-1,4-benzoquinol + 2 ADP + 3 H+ + NADH + 2 phosphate | cytosol | 1.14.13.- | - | -
OMBZLM: 2-Octaprenyl-6-methoxy-benzoquinol methylase | 2-Octaprenyl-6-methoxy-1,4-benzoquinol + S-Adenosyl-L-methionine -> 2-Octaprenyl-3-methyl-6-methoxy- 1,4-benzoquinol + S-Adenosyl-L-homocysteine + H+ | cytosol | 2.1.1.201 | - | -
OMMBLHX3: 2-Octaprenyl-3-methyl-6-methoxy-1,4-benzoquinol hydroxylase (anaerobic) | 2-Octaprenyl-3-methyl-6-methoxy- 1,4-benzoquinol + 2 ATP + 3 H2O + NAD+ -> 2-Octaprenyl-3-methyl-5-hydroxy-6-methoxy-1,4-benzoquinol + 2 ADP + 3 H+ + NADH + 2 phosphate | cytosol | 1.14.13.- | - | -
DMQMT: 3-Dimethylubiquinonol 3-methyltransferase | 2-Octaprenyl-3-methyl-5-hydroxy-6-methoxy-1,4-benzoquinol + S-Adenosyl-L-methionine -> S-Adenosyl-L-homocysteine + H+ + Ubiquinol-8 | cytosol | 2.1.1.64 | - | -
OPHHX3: 2-Octaprenylphenol hydroxylase (anaerobic) | 2-Octaprenylphenol + 2 ATP + 3 H2O + NAD+ -> 2-Octaprenyl-6-hydroxyphenol + 2 ADP + 3 H+ + NADH + 2 phosphate | cytosol | - | - | -